One subsystem of Gut microbiome atlas model msp_0934, a genome-scale metabolic model of Bacteroides salanitronis (metagenomic species pangenome msp_0934): 3 reactions.
The model file names no subsystems; reactions are grouped by the subsystem or pathway that their identifiers have in BiGG, VMH, KEGG or MetaCyc, so a group may be only a fragment of its pathway.

- 2 NADPH + 2 H+ + Trinitrotoluene -> H2O + 2 NADP + 4-Hydroxylamino-2,6-dinitrotoluene in the cytosol. rxn07804 (EC 1.-.-.-), no gene assigned.
- 2 NADH + 2 H+ + Trinitrotoluene -> H2O + 2 NAD + 4-Hydroxylamino-2,6-dinitrotoluene in the cytosol. rxn07807 (EC 1.-.-.-), no gene assigned.
- 2 NADH + 2 H+ + Trinitrotoluene <-> H2O + 2 NAD + 2-Hydroxylamino-4,6-dinitrotoluene in the cytosol. rxn07832 (EC 1.-.-.-), no gene assigned.

Subsystem: Nitrotoluene degradation